Pathway: Lysine degradation - Rhizobium sp. N731
KEGG pathway rhx00310
Organism: Rhizobium sp. N731 (Prokaryotes > Bacteria > Alphaproteobacteria > Rhizobium)
Genes are placed on KEGG's reference pathway by orthology. The organism may not use every step.
Class: Metabolism > Amino acid metabolism

## Reactions
5-Oxopentanoate <=> Glutarate. 5-Oxopentanoate + NAD+ + H2O <=> Glutarate + NADH + H+ (R02401, EC 1.2.1.20). Catalysed by succinate-semialdehyde dehydrogenase / glutarate-semialdehyde dehydrogenase: gabD-1 (AMK02_CH00094), AMK02_CH02209, AMK02_PB00034, gabD-2 (AMK02_PC00119), AMK02_PD00295.
Glutarate => Glutaryl-CoA. Glutarate + Succinyl-CoA <=> Glutaryl-CoA + Succinate (R13035, EC 2.8.3.-). Catalysed by glutaryl-CoA transferase: AMK02_CH02977.
Glutaryl-CoA => Crotonoyl-CoA. Glutaryl-CoA + Electron-transferring flavoprotein <=> Crotonoyl-CoA + Reduced electron-transferring flavoprotein + CO2 (R02488, EC 1.3.8.6). Catalysed by glutaryl-CoA dehydrogenase: gcdH (AMK02_PE00283).
Crotonoyl-CoA => (S)-3-Hydroxybutanoyl-CoA. (S)-3-Hydroxybutanoyl-CoA <=> Crotonoyl-CoA + H2O (R03026, EC 4.2.1.17). Catalysed by enoyl-CoA hydratase: fadB (AMK02_CH00370); 3-hydroxyacyl-CoA dehydrogenase / enoyl-CoA hydratase / 3-hydroxybutyryl-CoA epimerase: fadJ (AMK02_CH00593).
(S)-3-Hydroxybutanoyl-CoA <=> Acetoacetyl-CoA. (S)-3-Hydroxybutanoyl-CoA + NAD+ <=> Acetoacetyl-CoA + NADH + H+ (R01975, EC 1.1.1.35). Catalysed by 3-hydroxyacyl-CoA dehydrogenase / enoyl-CoA hydratase / 3-hydroxybutyryl-CoA epimerase: fadJ.
Acetoacetyl-CoA => Acetyl-CoA. 2 Acetyl-CoA <=> CoA + Acetoacetyl-CoA (R00238, EC 2.3.1.9). Catalysed by acetyl-CoA C-acetyltransferase: fadA (AMK02_CH00592), phbA (AMK02_CH04144), AMK02_PB00085, vraB (AMK02_PD00015).
D-Lysine <=> 6-Amino-2-oxohexanoate (R13034). Catalysed by D-lysine oxidase: AMK02_CH00781.
L-Pipecolate => (S)-2,3,4,5-Tetrahydropyridine-2-carboxylate. (S)-2,3,4,5-Tetrahydropyridine-2-carboxylate <=> L-Pipecolate (R08414). Catalysed by L-pipecolate oxidase: AMK02_CH04180.
L-2-Aminoadipate 6-semialdehyde <=> L-2-Aminoadipate (R13037). Catalysed by L-aminoadipate-semialdehyde dehydrogenase: AMK02_CH04181.
2-Oxoadipate => (R)-2-Hydroxyglutarate. 2-Oxoadipate + Oxygen <=> (R)-2-Hydroxyglutarate + CO2 (R13011, EC 1.13.11.93). Catalysed by 2-oxoadipate dioxygenase/decarboxylase: AMK02_CH04179.
(R)-2-Hydroxyglutarate <=> 2-Oxoglutarate (R13036, EC 1.1.-.-). Catalysed by (R)-2-hydroxyglutarate dehydrogenase: AMK02_PA00077.
[Dihydrolipoyllysine-residue succinyltransferase] S-glutaryldihydrolipoyllysine => Glutaryl-CoA. Glutaryl-CoA + Enzyme N6-(dihydrolipoyl)lysine <=> CoA + [Dihydrolipoyllysine-residue succinyltransferase] S-glutaryldihydrolipoyllysine (R02571, EC 2.3.1.61). Catalysed by 2-oxoglutarate dehydrogenase E2 component (dihydrolipoamide succinyltransferase): sucB (AMK02_CH04013).
Enzyme N6-(dihydrolipoyl)lysine => Enzyme N6-(lipoyl)lysine. Enzyme N6-(dihydrolipoyl)lysine + NAD+ <=> Enzyme N6-(lipoyl)lysine + NADH + H+ (R07618, EC 1.8.1.4). Catalysed by dihydrolipoyl dehydrogenase: lpdA (AMK02_CH02009), AMK02_CH04008, lpdV (AMK02_PB00090).
5-Aminopentanal => 5-Aminopentanoate. 5-Aminopentanal + NAD+ + H2O <=> 5-Aminopentanoate + NADH + H+ (R12215, EC 1.2.1.19). Catalysed by aminobutyraldehyde dehydrogenase: prr (AMK02_CH03783).
L-Lysine <=> (3S)-3,6-Diaminohexanoate (R00461, EC 5.4.3.2). Catalysed by lysine 2,3-aminomutase: kamA (AMK02_CH04168).
D-Lysine <=> 6-Amino-2-oxohexanoate. D-Lysine + 2-Oxo acid <=> 6-Amino-2-oxohexanoate + D-Amino acid (R02851, EC 2.6.1.21). Catalysed by D-alanine transaminase: dat (AMK02_CH02047).
4-Trimethylammoniobutanal => 4-Trimethylammoniobutanoate. 4-Trimethylammoniobutanal + NAD+ + H2O <=> 4-Trimethylammoniobutanoate + NADH + H+ (R03283, EC 1.2.1.3). Catalysed by aldehyde dehydrogenase (NAD+): AMK02_PD00293, AMK02_PD00317.

## Compounds on the reference map, across all species
Acetyl-CoA; 2-Oxoglutarate; Glycine; Succinate; L-Lysine; Thiamin diphosphate; Butanoyl-CoA; Acetoacetate; 2-Oxoadipate; Acetoacetyl-CoA; L-Pipecolate; 5-Aminopentanoate; N6-(L-1,3-Dicarboxypropyl)-L-lysine; (S)-2,3,4,5-Tetrahydropyridine-2-carboxylate; Carnitine; Glutarate; Glutaryl-CoA; D-Lysine; Crotonoyl-CoA; L-2-Aminoadipate; 5-Aminopentanamide; (R)-2-Hydroxyglutarate; (3S)-3,6-Diaminohexanoate; (S)-3-Hydroxybutanoyl-CoA; 4-Trimethylammoniobutanal; 4-Trimethylammoniobutanoate; (3S,5S)-3,5-Diaminohexanoate; Procollagen 5-hydroxy-L-lysine; (3S)-3-Hydroxy-N6,N6,N6-trimethyl-L-lysine; Cadaverine; Protein lysine; N6-Acetyl-L-lysine; 5-Acetamidopentanoate; (S)-2-Hydroxyglutarate; 6-Amino-2-oxohexanoate; 5-Oxopentanoate; 5-Phosphooxy-L-lysine; (S)-5-Amino-3-oxohexanoic acid; N6,N6,N6-Trimethyl-L-lysine; D-Lysopine; L-2-Aminoadipate 6-semialdehyde; Delta1-Piperideine-2-carboxylate; 5-(D-Galactosyloxy)-L-lysine-procollagen; (2R,5S)-2,5-Diaminohexanoate; L-3-Aminobutyryl-CoA; Protein N6-methyl-L-lysine; Protein N6,N6-dimethyl-L-lysine; Protein N6,N6,N6-trimethyl-L-lysine; 6-Acetamido-2-oxohexanoate; 2-Amino-5-oxohexanoate; [Dihydrolipoyllysine-residue succinyltransferase] S-glutaryldihydrolipoyllysine; 5-Aminopentanal; Enzyme N6-(lipoyl)lysine; Enzyme N6-(dihydrolipoyl)lysine; L-Hydroxylysine; 4-Carboxy-1-hydroxybutyryl-ThPP

## Related pathways
Citrate cycle (TCA cycle); Lysine biosynthesis; Biotin metabolism
